Tetrahydrobiopterin metabolism in Escherichia coli KTE165
Subsystem of AGORA2 Escherichia coli KTE165, a genome-scale metabolic model of Escherichia coli KTE165, version 2.01. It holds 3 reactions and 2 genes.

1. 6, 7-Dihydropteridine Reductase, EC 1.5.1.34
   6,7-dihydrobiopterin + H+ + NADH -> NAD+ + 5,6,7,8-tetrahydrobiopterin  (cytosol)
   Genes: A31K_RS09755

2. GTP Cyclohydrolase I, EC 3.5.4.16
   GTP + H2O -> 7,8-dihydroneopterin 3-triphosphate(4-) + Formate + H+  (cytosol)
   Genes: 1182735.3.4127_1.peg

3. NADPH:6, 7-Dihydropteridine Oxidoreductase Ec:1.5.1.34
   6,7-dihydrobiopterin + H+ + NADPH -> NADP+ + 5,6,7,8-tetrahydrobiopterin  (cytosol)
   Genes: A31K_RS09755

Genes: A31K_RS09755, 1182735.3.4127_1.peg